Path2Models BMID000000140234: Carotenoid biosynthesis
Organism: Variovorax paradoxus (strain S110)
3 reactions and 1 gene.
The model assigns no subsystems; reactions are grouped by the KEGG pathway of their KEGG reaction, so a group may be only a fragment of its pathway. Arrows are two-way because the pipeline did not curate directions.

1. Geranylgeranyl-diphosphate:geranylgeranyl-diphosphate geranylgeranyltransferase, EC 2.5.1.32, 2.5.1.99
   2 Geranylgeranyl diphosphate <-> diphosphate(3-) + (1R,2R,3R)-prephytoene diphosphate  (intracellular)
   Genes: Vapar_2505

2. prephytoene diphosphate:geranylgeranyl-diphosphate geranylgeranyltransferase, EC 2.5.1.32
   diphosphate(3-) + 15-cis-phytoene <-> (1R,2R,3R)-prephytoene diphosphate  (intracellular)
   Genes: Vapar_2505

3. prephytoene diphosphate:geranylgeranyl-diphosphate geranylgeranyltransferase, EC 2.5.1.32, 2.5.1.99
   diphosphate(3-) + all-trans-phytoene <-> (1R,2R,3R)-prephytoene diphosphate  (intracellular)
   Genes: Vapar_2505